One subsystem of Model Exported from COBRA Toolbox (hongzhonglu/yeast_GEM_multi_omics_analysis), a genome-scale metabolic model of Saccharomyces cerevisiae S288C: 24 reactions.

reaction | equation | compartment | EC | gene rule | PMID
diglyceride (1-16:0, 2-16:1) transport, ER membrane-Golgi membrane | diglyceride (1-16:0, 2-16:1) (s_2967) ⇌ diglyceride (1-16:0, 2-16:1) (s_2996) | cytoplasm | - | - | -
diglyceride (1-16:1, 2-16:1) transport, ER membrane-Golgi membrane | diglyceride (1-16:1, 2-16:1) (s_2969) ⇌ diglyceride (1-16:1, 2-16:1) (s_3000) | cytoplasm | - | - | -
diglyceride (1-18:0, 2-16:1) transport, ER membrane-Golgi membrane | diglyceride (1-18:0, 2-16:1) (s_2971) ⇌ diglyceride (1-18:0, 2-16:1) (s_3004) | cytoplasm | - | - | -
diglyceride (1-18:1, 2-16:1) transport, ER membrane-Golgi membrane | diglyceride (1-18:1, 2-16:1) (s_2973) ⇌ diglyceride (1-18:1, 2-16:1) (s_3008) | cytoplasm | - | - | -
diglyceride (1-16:0, 2-18:1) transport, ER membrane-Golgi membrane | diglyceride (1-16:0, 2-18:1) (s_2968) ⇌ diglyceride (1-16:0, 2-18:1) (s_2998) | cytoplasm | - | - | -
diglyceride (1-16:1, 2-18:1) transport, ER membrane-Golgi membrane | diglyceride (1-16:1, 2-18:1) (s_2970) ⇌ diglyceride (1-16:1, 2-18:1) (s_3002) | cytoplasm | - | - | -
diglyceride (1-18:0, 2-18:1) transport, ER membrane-Golgi membrane | diglyceride (1-18:0, 2-18:1) (s_2972) ⇌ diglyceride (1-18:0, 2-18:1) (s_3006) | cytoplasm | - | - | -
diglyceride (1-18:1, 2-18:1) transport, ER membrane-Golgi membrane | diglyceride (1-18:1, 2-18:1) (s_2974) ⇌ diglyceride (1-18:1, 2-18:1) (s_3010) | cytoplasm | - | - | -
phosphatidate (1-16:0, 2-16:1) transport, ER membrane-Golgi membrane | phosphatidate (1-16:0, 2-16:1) (s_2954) ⇌ phosphatidate (1-16:0, 2-16:1) (s_2993) | cytoplasm | - | - | -
phosphatidate (1-16:1, 2-16:1) transport, ER membrane-Golgi membrane | phosphatidate (1-16:1, 2-16:1) (s_2956) ⇌ phosphatidate (1-16:1, 2-16:1) (s_2999) | cytoplasm | - | - | -
phosphatidate (1-18:0, 2-16:1) transport, ER membrane-Golgi membrane | phosphatidate (1-18:0, 2-16:1) (s_2958) ⇌ phosphatidate (1-18:0, 2-16:1) (s_3003) | cytoplasm | - | - | -
phosphatidate (1-18:1, 2-16:1) transport, ER membrane-Golgi membrane | phosphatidate (1-18:1, 2-16:1) (s_2960) ⇌ phosphatidate (1-18:1, 2-16:1) (s_3007) | cytoplasm | - | - | -
phosphatidate (1-16:0, 2-18:1) transport, ER membrane-Golgi membrane | phosphatidate (1-16:0, 2-18:1) (s_2955) ⇌ phosphatidate (1-16:0, 2-18:1) (s_2997) | cytoplasm | - | - | -
phosphatidate (1-16:1, 2-18:1) transport, ER membrane-Golgi membrane | phosphatidate (1-16:1, 2-18:1) (s_2957) ⇌ phosphatidate (1-16:1, 2-18:1) (s_3001) | cytoplasm | - | - | -
phosphatidate (1-18:0, 2-18:1) transport, ER membrane-Golgi membrane | phosphatidate (1-18:0, 2-18:1) (s_2959) ⇌ phosphatidate (1-18:0, 2-18:1) (s_3005) | cytoplasm | - | - | -
phosphatidate (1-18:1, 2-18:1) transport, ER membrane-Golgi membrane | phosphatidate (1-18:1, 2-18:1) (s_2961) ⇌ phosphatidate (1-18:1, 2-18:1) (s_3009) | cytoplasm | - | - | -
1-phosphatidyl-1D-myo-inositol (1-16:0, 2-16:1) transport, ER membrane-Golgi membrane | 1-phosphatidyl-1D-myo-inositol (1-16:0, 2-16:1) (s_3118) ⇌ 1-phosphatidyl-1D-myo-inositol (1-16:0, 2-16:1) (s_3358) | cytoplasm | - | - | -
1-phosphatidyl-1D-myo-inositol (1-16:1, 2-16:1) transport, ER membrane-Golgi membrane | 1-phosphatidyl-1D-myo-inositol (1-16:1, 2-16:1) (s_3119) ⇌ 1-phosphatidyl-1D-myo-inositol (1-16:1, 2-16:1) (s_3362) | cytoplasm | - | - | -
1-phosphatidyl-1D-myo-inositol (1-18:0, 2-16:1) transport, ER membrane-Golgi membrane | 1-phosphatidyl-1D-myo-inositol (1-18:0, 2-16:1) (s_3120) ⇌ 1-phosphatidyl-1D-myo-inositol (1-18:0, 2-16:1) (s_3364) | cytoplasm | - | - | -
1-phosphatidyl-1D-myo-inositol (1-18:1, 2-16:1) transport, ER membrane-Golgi membrane | 1-phosphatidyl-1D-myo-inositol (1-18:1, 2-16:1) (s_3121) ⇌ 1-phosphatidyl-1D-myo-inositol (1-18:1, 2-16:1) (s_3366) | cytoplasm | - | - | -
1-phosphatidyl-1D-myo-inositol (1-16:0, 2-18:1) transport, ER membrane-Golgi membrane | 1-phosphatidyl-1D-myo-inositol (1-16:0, 2-18:1) (s_3122) ⇌ 1-phosphatidyl-1D-myo-inositol (1-16:0, 2-18:1) (s_3368) | cytoplasm | - | - | -
1-phosphatidyl-1D-myo-inositol (1-16:1, 2-18:1) transport, ER membrane-Golgi membrane | 1-phosphatidyl-1D-myo-inositol (1-16:1, 2-18:1) (s_3123) ⇌ 1-phosphatidyl-1D-myo-inositol (1-16:1, 2-18:1) (s_3370) | cytoplasm | - | - | -
1-phosphatidyl-1D-myo-inositol (1-18:0, 2-18:1) transport, ER membrane-Golgi membrane | 1-phosphatidyl-1D-myo-inositol (1-18:0, 2-18:1) (s_3124) ⇌ 1-phosphatidyl-1D-myo-inositol (1-18:0, 2-18:1) (s_3372) | cytoplasm | - | - | -
1-phosphatidyl-1D-myo-inositol (1-18:1, 2-18:1) transport, ER membrane-Golgi membrane | 1-phosphatidyl-1D-myo-inositol (1-18:1, 2-18:1) (s_3125) ⇌ 1-phosphatidyl-1D-myo-inositol (1-18:1, 2-18:1) (s_3374) | cytoplasm | - | - | -

Subsystem: Transport [erm, gm]